One subsystem of Mycoplasma_pneumoniae_M129_SEED_model (dengxiao01/model_contorl), a genome-scale metabolic model of Mycoplasmoides pneumoniae M129: 1 reaction.
The model file names no subsystems; reactions are grouped by the subsystem or pathway that their identifiers have in BiGG, VMH, KEGG or MetaCyc, so a group may be only a fragment of its pathway.

Boundary reactions, extracellular region, both ways: N-acetyl-D-glucosamine.

Subsystem: Transport, Lysosomal